One subsystem of AGORA2 Escherichia coli P0298942 15, a genome-scale metabolic model of Escherichia coli P0298942 15, version 2.01: 3 reactions and 1 gene.

1. Myo-Inositol 1-Phosphatase, EC 3.1.3.25
   H2O + 1D-myo-inositol 1-phosphate(2-) → myo-inositol + phosphate  (cytosol)
   Genes: ECP029894215_RS15635

2. Myo-Inositol 3-Phosphatase, EC 3.1.3.25
   H2O + 1D-myo-inositol 3-phosphate(2-) → myo-inositol + phosphate  (cytosol)
   Genes: ECP029894215_RS15635

3. Myo-Inositol 4-Phosphatase, EC 3.1.3.25
   H2O + 1D-myo-inositol 4-phosphate(2-) → myo-inositol + phosphate  (cytosol)
   Genes: ECP029894215_RS15635

Subsystem: Inositol phosphate metabolism